One subsystem of Hyphomicrobium-nitrativorans (paromita98/RECONSTRUCTION-OF-GENOME-SCALE-METABOLIC-MODEL), a genome-scale metabolic model of Hyphomicrobium nitrativorans: 8 reactions and 4 genes.

reaction | equation | compartment | EC | gene rule | PMID
hydrogen-carbonate:L-glutamine amido-ligase (ADP-forming, carbamate-phosphorylating) | H2O + 2 ATP + L-Glutamine + H2CO3 => 2 H+ + 2 ADP + Phosphate + L-Glutamate + Carbamoylphosphate | cytosol | 6.3.5.5, 2.7.2.9 | NC_022997_1_2199695_2200861 and NC_022997_1_2202576_2205911 | -
Carbamoyl-phosphate:L-aspartate carbamoyltransferase | Carbamoylphosphate + L-Aspartate <=> H+ + Phosphate + N-Carbamoyl-L-aspartate | cytosol | 2.1.3.2 | - | -
(S)-Dihydroorotate amidohydrolase | H2O + S-Dihydroorotate <=> H+ + N-Carbamoyl-L-aspartate | cytosol | 3.5.2.3 | - | -
rxn07456 | NH3 + 2 ATP + H2CO3 => 2 H+ + 2 ADP + Phosphate + Carbamoylphosphate | cytosol | 6.3.5.5, 2.7.2.9 | NC_022997_1_2199695_2200861 and NC_022997_1_2202576_2205911 | -
(S)-dihydroorotate:quinone oxidoreductase | S-Dihydroorotate + Ubiquinone-8 => Orotate + Ubiquinol-8 | cytosol | 1.3.5.2 | NC_022997_1_34999_33968 | -
Orotidine-5'-phosphate:diphosphate phospho-alpha-D-ribosyl-transferase | PRPP + Orotate => H+ + PPi + Orotidylic acid | cytosol | 2.4.2.10 | - | -
orotidine-5'-phosphate carboxy-lyase (UMP-forming) | H+ + Orotidylic acid => CO2 + UMP | cytosol | 4.1.1.23 | NC_022997_1_821387_822058 | -
5-fluorouridine monophosphate:diphosphate phospho-alpha-D-ribosyl-transferase | PRPP + 5-FU => PPi + 5-Fluorouridine monophosphate | cytosol | 2.4.2.10 | - | -

Genes: NC_022997_1_2199695_2200861, NC_022997_1_2202576_2205911, NC_022997_1_821387_822058, NC_022997_1_34999_33968

Subsystem: UMP biosynthesis II